Folate biosynthesis in Methanococcus maripaludis S2
Subsystem of 2014_07_24_model (marichards/methanococcus), a genome-scale metabolic model of Methanococcus maripaludis S2. It holds 7 reactions and 3 genes.
The model file names no subsystems; reactions are grouped by the subsystem or pathway that their identifiers have in BiGG, VMH, KEGG or MetaCyc, so a group may be only a fragment of its pathway.

reaction | equation | compartment | EC | gene rule | PMID
GTP 7,8-8,9-dihydrolase | H2O + GTP => Formamidopyrimidine_nucleoside_triphosphate | cytosol | 3.5.4.16 | 267377.1.peg.34 | -
Formamidopyrimidine nucleoside triphosphate 7,8-8,9-dihydrolase | H2O + Formamidopyrimidine_nucleoside_triphosphate <=> H + 2_5-Diaminopyrimidine_nucleoside_triphosphate + Formate | cytosol | 3.5.4.16 | 267377.1.peg.34 | -
GTP 7,8-8,9-dihydrolase | 2_5-Diaminopyrimidine_nucleoside_triphosphate <=> 2_5-Diamino-6-5'-triphosphoryl-3'_4'-trihydroxy-2'-oxopentyl-_amino-4-oxopyrimidine | cytosol | 3.5.4.16 | 267377.1.peg.34 | -
2-Amino-4-hydroxy-6-(erythro-1,2,3-trihydroxypropyl) | 2_5-Diamino-6-5'-triphosphoryl-3'_4'-trihydroxy-2'-oxopentyl-_amino-4-oxopyrimidine => H2O + 7_8-Dihydroneopterin_3'-triphosphate | cytosol | 3.5.4.16 | 267377.1.peg.34 | -
NADH:6,7-dihydropteridine oxidoreductase | H + NADH + Dihydrobiopterin <=> NAD + Tetrahydrobiopterin | cytosol | 1.5.1.34, 1.6.99.7 | 267377.1.peg.1553 | -
NADPH:6,7-dihydropteridine oxidoreductase | H + NADPH + Dihydrobiopterin <=> NADP + Tetrahydrobiopterin | cytosol | 1.5.1.34 | 267377.1.peg.1553 | -
chorismate:L-glutamine aminotransferase | L-Glutamine + Chorismate <=> L-Glutamate + ADC | cytosol | 2.6.1.85 | 267377.1.peg.1005 | -

Genes: 267377.1.peg.34, 267377.1.peg.1553, 267377.1.peg.1005